Reactions with no subsystem in Enterococcus faecalis ERV41
Subsystem of AGORA2 Enterococcus faecalis ERV41, a genome-scale metabolic model of Enterococcus faecalis ERV41, version 2.01. It holds 16 reactions and 19 genes.

1. ATP synthase (four protons for one ATP), EC 3.6.3.14
   ADP [cytosol] + 4 proton [extracellular space] + hydrogenphosphate [cytosol] => ATP [cytosol] + Water [cytosol] + 3 proton [cytosol]
   Genes: unknown gene and HMPREF1334_RS18120 and HMPREF1334_RS18110 and unknown gene and HMPREF1334_RS18105 and (WP_002356559.1 or HMPREF1334_RS18125) and unknown genes and HMPREF1334_RS18115
   MetaNetX MNXR81785

2. cytochrome oxidase bd (ubiquinol-8: 2 protons), EC 1.10.3.14
   2 proton [cytosol] + 0.5 O2 [cytosol] + Ubiquinol-8 [cytosol] => Water [cytosol] + 2 proton [extracellular space] + Ubiquinone-8 [cytosol]
   Genes: 1134791.3.441.peg or 1134791.3.442.peg
   MetaNetX MNXR55178

3. Fe2 NAD oxidoreductase
   2 Fe2+ + proton + Nicotinamide adenine dinucleotide <=> 2 Fe3+ + Nicotinamide adenine dinucleotide - reduced  (cytosol)
   Genes: HMPREF1334_RS11155 or HMPREF1334_RS14515
   MetaNetX MNXR7459

4. bio1
   0.0079397 10-Formyltetrahydrofolate + 0.0079397 2-Demethylmenaquinone 8 + 0.0079397 5-Methyltetrahydrofolate + 0.0079397 acyl carrier protein + 0.0018061 Peptidoglycan polymer (n subunits) + 0.0079397 Adenosylcobalamin + 0.0018061 Anteisoheptadecanoyllipoteichoic acid (n=24), linked, unsubstituted + 0.0018061 Anteisoheptadecanoyllipoteichoic acid (n=24), linked, N-acetyl-D-glucosamine + 0.0018061 Anteisoheptadecanoyllipoteichoic acid (n=24), linked, D-alanine substituted + 0.0018061 Anteisoheptadecanoyllipoteichoic acid (n=24), linked, glucose substituted + 0.26756 L-alanine + 0.0079397 S-Adenosyl-L-methionine + 0.1934 L-arginine + 0.14833 L-asparagine + 0.14833 L-aspartate + 41.2914 ATP + 0.0079397 calcium(2+) + 0.0079397 Chloride + 0.0085871 cardiolipin (tetraoctadecanoyl, n-C18:0) + 0.0085871 cardiolipin (14-methyl-hexadecanoyl, anteiso-C17) + 0.0085871 cardiolipin (15-methyl-hexadecanoyl, iso-C17) + 0.0079397 Coenzyme A + 0.0079397 Co2+ + 0.026124 CTP + 0.0079397 Cu2+ + 0.056954 L-cysteine + 0.016852 dATP + 0.010025 dCTP + 0.010025 dGTP + DNA replication + 0.016852 dTTP + 0.0079397 Flavin adenine dinucleotide oxidized + 0.0079397 Fe2+ + 0.0079397 Fe3+ + 0.261 L-glutamine + 0.261 L-glutamate + 0.40933 Glycine + 0.0018061 glycerol teichoic acid (n=45), linked, unsubstituted + 0.0018061 glycerol teichoic acid (n=45), linked, D-ala substituted + 0.0018061 glycerol teichoic acid (n=45), linked, glucose substituted + 0.0079397 Reduced glutathione + 0.042403 GTP + 41.257 proton + 0.081948 L-histidine + 0.0018061 Isoheptadecanoyllipoteichoic acid (n=24), linked, unsubstituted + 0.0018061 Isoheptadecanoyllipoteichoic acid (n=24), linked, N-acetyl-D-glucosamine + 0.0018061 Isoheptadecanoyllipoteichoic acid (n=24), linked, D-alanine substituted + 0.0018061 Isoheptadecanoyllipoteichoic acid (n=24), linked, glucose substituted + 0.27043 L-isoleucine + 0.0079397 potassium + 0.34746 L-leucine + 0.3237 L-lysine + 0.1135 L-methionine + 0.0079397 magnesium + 0.0079397 Mn2+ + 0.0079397 Menaquinone 8 + 0.0079397 Nicotinamide adenine dinucleotide + 0.0079397 Nicotinamide adenine dinucleotide phosphate + 0.0085871 phosphatidylethanolamine (dioctadecanoyl, n-C18:0) + 0.0085871 Phosphatidylethanolamine (14-methyl-hexadecanoyl, anteiso-C17) + 0.0085871 Phosphatidylethanolamine (15-methyl-hexadecanoyl, iso-C17) + 0.0085871 Phosphatidylglycerol (dioctadecanoyl, n-C18:0) + 0.0085871 Phosphatidylglycerol (14-methyl-hexadecanoyl, anteiso-C17) + 0.0085871 Phosphatidylglycerol (15-methyl-hexadecanoyl, iso-C17) + 0.17619 L-phenylalanine + 0.0079397 Protoheme + 0.16103 L-proline + Protein biosynthesis + 0.0079397 Putrescine + 0.0079397 Pyridoxal 5-phosphate + 0.0079397 Ubiquinone-8 + 0.0079397 Riboflavin + RNA transcription + 0.21675 L-serine + 0.0079397 Siroheme + 0.0079397 sulfate + 0.0079397 Spermidine + 0.0018061 Stearoyllipoteichoic acid (n=24), linked, unsubstituted + 0.0018061 Stearoyllipoteichoic acid (n=24), linked, N-acetyl-D-glucosamine + 0.0018061 Stearoyllipoteichoic acid (n=24), linked, D-alanine substituted + 0.0018061 Stearoyllipoteichoic acid (n=24), linked, glucose substituted + 0.0018061 minor teichoic acid (acetylgalactosamine glucose phosphate, n=30) + 0.0079397 5,6,7,8-Tetrahydrofolate + 0.0079397 Thiamine diphosphate + 0.18684 L-threonine + 0.054496 L-tryptophan + 0.11104 L-tyrosine + 0.0018061 Undecaprenyl diphosphate + 0.028225 UTP + 0.30772 L-valine + 0.0079397 Zinc => 0.0072242 Peptidoglycan polymer (n-1 subunits) + 41.257 ADP + 0.0079397 apoprotein + Produced biomass + 0.0079397 Cobinamide + 0.0079397 5,6-Dimethylbenzimidazole + 45.354 Water + 41.2491 hydrogenphosphate + 0.1849 Diphosphate  (cytosol)

5. flavin reductase (NAD), EC 1.5.1.36, 1.5.1.41
   proton + Nicotinamide adenine dinucleotide - reduced + Riboflavin => Nicotinamide adenine dinucleotide + Reduced riboflavin  (cytosol)
   Genes: HMPREF1334_RS04370
   MetaNetX MNXR82867

6. frdo, EC 1.18.1.2
   Reduced ferredoxin + Nicotinamide adenine dinucleotide phosphate => Oxidized ferredoxin + proton + Nicotinamide adenine dinucleotide phosphate - reduced  (cytosol)
   Genes: WP_002415843.1

7. hydrogenase (ubiquinone-8: 2 protons), EC 1.12.99.6
   Hydrogen [cytosol] + 2 proton [cytosol] + Ubiquinone-8 [cytosol] => 2 proton [extracellular space] + Ubiquinol-8 [cytosol]
   Genes: (HMPREF1334_RS06170 or WP_002356974.1) and unknown genes
   MetaNetX MNXR69266

8. NADH dehydrogenase (ubiquinone-8 ), EC 1.6.5.3
   proton + Nicotinamide adenine dinucleotide - reduced + Ubiquinone-8 => Nicotinamide adenine dinucleotide + Ubiquinol-8  (cytosol)
   Genes: HMPREF1334_RS06990 or WP_002360017.1 or WP_002354747.1 or HMPREF1334_RS06200
   MetaNetX MNXR83430

9. NADH dehydrogenase (ubiquinone-8 & 3.5 protons), EC 1.6.5.3
   4.5 proton [cytosol] + Nicotinamide adenine dinucleotide - reduced [cytosol] + Ubiquinone-8 [cytosol] => 3.5 proton [extracellular space] + Nicotinamide adenine dinucleotide [cytosol] + Ubiquinol-8 [cytosol]
   Genes: WP_002361833.1
   MetaNetX MNXR83431

10. cytochrome oxidase bd (menaquinol-8: 2 protons), EC 1.10.3.12
   2 proton [cytosol] + Menaquinol 8 [cytosol] + 0.5 O2 [cytosol] => Water [cytosol] + 2 proton [extracellular space] + Menaquinone 8 [cytosol]
   Genes: 1134791.3.441.peg or 1134791.3.442.peg
   MetaNetX MNXR68616

11. NADH dehydrogenase (menaquinone-8 & 0 protons), EC 1.6.5.3
   proton + Menaquinone 8 + Nicotinamide adenine dinucleotide - reduced => Menaquinol 8 + Nicotinamide adenine dinucleotide  (cytosol)
   Genes: WP_002354747.1 or HMPREF1334_RS06200 or WP_002360017.1 or HMPREF1334_RS06990
   MetaNetX MNXR83428

12. Trimethylamine N-oxide reductase (menaquinol 8), EC 1.6.6.9
   proton + Menaquinol 8 + Trimethylamine N-oxide => Water + Menaquinone 8 + trimethylamine  (cytosol)
   MetaNetX MNXR26708

13. NADH dehydrogenase (menaquinone-8 & 2 protons), EC 1.6.5.3
   3 proton [cytosol] + Menaquinone 8 [cytosol] + Nicotinamide adenine dinucleotide - reduced [cytosol] => 2 proton [extracellular space] + Menaquinol 8 [cytosol] + Nicotinamide adenine dinucleotide [cytosol]
   Genes: WP_002361833.1
   MetaNetX MNXR69516

14. NADH dehydrogenase (demethylmenaquinone-8 & 2.8 protons), EC 1.6.5.3
   2-Demethylmenaquinone 8 [cytosol] + 3.8 proton [cytosol] + Nicotinamide adenine dinucleotide - reduced [cytosol] => 2-Demethylmenaquinol 8 [cytosol] + 2.8 proton [extracellular space] + Nicotinamide adenine dinucleotide [cytosol]
   Genes: WP_002361833.1
   MetaNetX MNXR69517

15. Trimethylamine N-oxide reductase (demethylmenaquinol 8), EC 1.6.6.9
   2-Demethylmenaquinol 8 + proton + Trimethylamine N-oxide => 2-Demethylmenaquinone 8 + Water + trimethylamine  (cytosol)
   MetaNetX MNXR26771

16. NADH dehydrogenase (demethylmenaquinone-8 & 0 protons), EC 1.6.5.3
   2-Demethylmenaquinone 8 + proton + Nicotinamide adenine dinucleotide - reduced => 2-Demethylmenaquinol 8 + Nicotinamide adenine dinucleotide  (cytosol)
   Genes: HMPREF1334_RS06200 or WP_002354747.1 or WP_002360017.1 or HMPREF1334_RS06990
   MetaNetX MNXR26765